Folate biosynthesis in Lactiplantibacillus plantarum
Subsystem of Lactobacillus plantarum strain DmCS_001 (Tjmoutinho/Lactobacillus), a genome-scale metabolic model of Lactiplantibacillus plantarum. It holds 10 reactions and 8 genes.
The model file names no subsystems; reactions are grouped by the subsystem or pathway that their identifiers have in BiGG, VMH, KEGG or MetaCyc, so a group may be only a fragment of its pathway.

- Dihydroneopterin ⇌ Glycolaldehyde + 6-hydroxymethyl dihydropterin in the cytosol. 2-amino-4-hydroxy-6-(D-erythro-1,2,3-trihydroxypropyl)-7,8-dihydropteridine glycolaldehyde-lyase (EC 4.1.2.25), encoded by 1590_._143_._peg_._2421.
- ATP + 6-hydroxymethyl dihydropterin ⇌ AMP + H+ + 2-Amino-4-hydroxy-6-hydroxymethyl-7-8-dihydropteridinediphosphate in the cytosol. ATP:2-amino-4-hydroxy-6-hydroxymethyl-7,8-dihydropteridine 6'-pyrophosphotransferase (EC 2.7.6.3), encoded by 1590_._143_._peg_._2422.
- ABEE + 2-Amino-4-hydroxy-6-hydroxymethyl-7-8-dihydropteridinediphosphate → PPi + H+ + Dihydropteroate in the cytosol. 2-amino-4-hydroxy-6-hydroxymethyl-7,8-dihydropteridine-diphosphate:4-aminobenzoate 2-amino-4-hydroxydihydropteridine-6-methenyltransferase (EC 2.5.1.15), encoded by 1590_._143_._peg_._2426 or 1590_._143_._peg_._257.
- ABEE + 6-hydroxymethyl dihydropterin ⇌ H2O + Dihydropteroate in the cytosol. 2-amino-4-hydroxy-6-hydroxymethyl-7,8-dihydropteridine:4-aminobenzoate 2-amino-4-hydroxydihydropteridine-6-methenyltransferase (EC 2.5.1.15), encoded by 1590_._143_._peg_._2426 or 1590_._143_._peg_._257.
- ATP + L-Glutamate + Dihydropteroate → ADP + Phosphate + H+ + Dihydrofolate in the cytosol. 7,8-dihydropteroate:L-glutamate ligase (ADP-forming) (EC 6.3.2.12, 6.3.2.17), encoded by (1590_._143_._peg_._2424 or 1590_._143_._peg_._473) and (1590_._143_._peg_._2424 or 1590_._143_._peg_._473).
- H2O + GTP → Formamidopyrimidine nucleoside triphosphate in the cytosol. GTP 8,9-hydrolase (EC 3.5.4.16), encoded by 1590_._143_._peg_._2423 or 1590_._143_._peg_._1998.
- H2O + Formamidopyrimidine nucleoside triphosphate ⇌ Formate + H+ + 2,5-Diaminopyrimidine nucleoside triphosphate in the cytosol. formamidopyrimidine nucleoside triphosphate amidohydrolase (EC 3.5.4.16), encoded by 1590_._143_._peg_._2423 or 1590_._143_._peg_._1998.
- 2,5-Diaminopyrimidine nucleoside triphosphate ⇌ 2,5-Diamino-6-(5'-triphosphoryl-3',4'-trihydroxy-2'-oxopentyl)- amino-4-oxopyrimidine in the cytosol. 2,5-Diaminopyrimidine nucleoside triphosphate mutase (EC 3.5.4.16), encoded by 1590_._143_._peg_._2423 or 1590_._143_._peg_._1998.
- 2,5-Diamino-6-(5'-triphosphoryl-3',4'-trihydroxy-2'-oxopentyl)- amino-4-oxopyrimidine → H2O + 7,8-Dihydroneopterin 3'-triphosphate in the cytosol. 2-Amino-4-hydroxy-6-(erythro-1,2,3-trihydroxypropyl) dihydropteridine triphosphate hydrolase (EC 3.5.4.16), encoded by 1590_._143_._peg_._2423 or 1590_._143_._peg_._1998.
- ATP + L-Glutamate + Tetrahydrofolate → ADP + Phosphate + H+ + THF-L-glutamate in the cytosol. Tetrahydrofolate:L-glutamate gamma-ligase (ADP-forming) (EC 6.3.2.17), encoded by (1590_._143_._peg_._2424 or 1590_._143_._peg_._473) and (1590_._143_._peg_._2424 or 1590_._143_._peg_._473).